A KEGG organism pathway
Organism: Coxiella burnetii Dugway 5J108-111 (Prokaryotes > Bacteria > other Gammaproteobacteria > Coxiella)
Projected from a reference pathway through KEGG orthologs, so not all of it need apply to this organism.

## Reaction sequence 1
(1) 3-Phospho-D-glycerate => 3-Phosphonooxypyruvate. 3-Phospho-D-glycerate + NAD+ <=> 3-Phosphonooxypyruvate + NADH + H+ (R01513, EC 1.1.1.95). Catalysed by D-3-phosphoglycerate dehydrogenase / 2-oxoglutarate reductase: CBUD_0270.
(2) 3-Phosphonooxypyruvate => O-Phospho-L-serine. O-Phospho-L-serine + 2-Oxoglutarate <=> 3-Phosphonooxypyruvate + L-Glutamate (R04173, EC 2.6.1.52). Catalysed by phosphoserine aminotransferase: serC (CBUD_1538).
(3) O-Phospho-L-serine => L-Serine. O-Phospho-L-serine + H2O <=> L-Serine + Orthophosphate (R00582, EC 3.1.3.3). Catalysed by phosphoserine phosphatase: CBUD_0272.

## Reaction sequence 2 (genes listed for only part of it)
(1) D-Ribulose 5-phosphate + Formaldehyde => D-arabino-Hex-3-ulose 6-phosphate. Reaction R05338. No gene is listed for this step.
(2) D-arabino-Hex-3-ulose 6-phosphate => D-Fructose 6-phosphate. Reaction R05339. No gene is listed for this step.
(3) D-Fructose 6-phosphate => D-Fructose 1,6-bisphosphate. ATP + D-Fructose 6-phosphate <=> ADP + D-Fructose 1,6-bisphosphate (R00756, EC 2.7.1.11). Catalysed by 6-phosphofructokinase 1: pfkA (CBUD_1738); ATP-dependent phosphofructokinase / diphosphate-dependent phosphofructokinase: CBUD_1362.
(4) D-Fructose 1,6-bisphosphate <=> D-Glyceraldehyde 3-phosphate. D-Fructose 1,6-bisphosphate <=> Glycerone phosphate + D-Glyceraldehyde 3-phosphate (R01068, EC 4.1.2.13). Catalysed by fructose 1,6-bisphosphate aldolase/phosphatase: CBUD_1562; fructose-bisphosphate aldolase, class II: fba (CBUD_0229).

## Further reactions
Glycine => L-Serine. 5,10-Methylenetetrahydrofolate + Glycine + H2O <=> Tetrahydrofolate + L-Serine (R00945, EC 2.1.2.1). Catalysed by glycine hydroxymethyltransferase: glyA (CBUD_0577).
2-Phospho-D-glycerate <=> Phosphoenolpyruvate. 2-Phospho-D-glycerate <=> Phosphoenolpyruvate + H2O (R00658, EC 4.2.1.11). Catalysed by enolase 1/2/3: eno (CBUD_0327).
Oxaloacetate => (S)-Malate. (S)-Malate + NAD+ <=> Oxaloacetate + NADH + H+ (R00342, EC 1.1.1.37). Catalysed by malate dehydrogenase: mdh (CBUD_1325).
(2R)-3-Sulfolactate => 3-Sulfopyruvate. (2R)-3-Sulfolactate + NAD+ <=> 3-Sulfopyruvate + NADH + H+ (R07136, EC 1.1.1.37). Catalysed by malate dehydrogenase: mdh.
D-Fructose 1,6-bisphosphate => D-Fructose 6-phosphate. D-Fructose 1,6-bisphosphate + H2O <=> D-Fructose 6-phosphate + Orthophosphate (R00762, EC 3.1.3.11). Catalysed by fructose 1,6-bisphosphate aldolase/phosphatase: CBUD_1562.
L-Serine => 5,10-Methylenetetrahydromethanopterin. L-Serine + 5,6,7,8-Tetrahydromethanopterin <=> 5,10-Methylenetetrahydromethanopterin + Glycine + H2O (R09099, EC 2.1.2.1). Catalysed by glycine hydroxymethyltransferase: glyA.
2-Phospho-D-glycerate <=> 3-Phospho-D-glycerate (R01518, EC 5.4.2.12). Catalysed by 2,3-bisphosphoglycerate-independent phosphoglycerate mutase: gpmI (CBUD_0451).

This pathway is Methane metabolism - Coxiella burnetii Dugway 5J108-111.
KEGG pathway cbd00680
Class: Metabolism > Energy metabolism

Methane is metabolized principally by methanotrophs and methanogens in the global carbon cycle. Methanotrophs consume methane as the only source of carbon, while methanogens produce methane as a metabolic byproduct. Methylotrophs, which are microorganisms that can obtain energy for growth by oxidizing one-carbon compounds, such as methanol and methane, are situated between methanotrophs and methanogens. Methanogens can obtain energy for growth by converting a limited number of substrates to methane under anaerobic conditions. Three types of methanogenic pathways are known: CO2 to methane, methanol to methane, and acetate to methane. Methanogens use 2-mercaptoethanesulfonate (CoM; coenzyme M) as the terminal methyl carrier in methanogenesis and have four enzymes for CoM biosynthesis. Coenzyme B-Coenzyme M heterodisulfide reductase (Hdr), requiring for the final reaction steps of methanogenic pathway, is divided into two types: cytoplasmic HdrABC in most methanogens and membrane-bound HdrED in Methanosarcina species. In methanotrophs and methyltrophs methane is oxidized to form formaldehyde, which is at the diverging point for further oxidation to CO2 for energy source and assimilation for biosynthesis. There are three pathways that convert formaldehyde to C2 or C3 compounds: serine pathway, ribulose monophosphate pathway, and xylulose monophosphate pathway. The first two pathways are found in prokaryotes and the third is found in yeast. As a special case of methylotrophs, various amines can be used as carbon sources in trimethylamine metabolism.

## Modules complete in this genome
Serine biosynthesis, glycerate-3P => serine (M00020)
